1432_or_mb1_mdr_rdr_dp_mb2_lib_bz_fix (JorgeAEP/JorgeEspejel_MasterThesis): Folate Metabolism
Organism: an organism or community that the file does not name
17 reactions and 28 genes.
The model file names no subsystems; reactions are grouped by the subsystem or pathway that their identifiers have in BiGG, VMH, KEGG or MetaCyc, so a group may be only a fragment of its pathway.

1. Alkaline phosphatase  Dihydroneopterin (AKP1), EC 3.1.3.1
   2-Amino-4-hydroxy-6-(erythro-1,2,3-trihydroxypropyl)dihydropteridine triphosphate + 3 H2O -> Dihydroneopterin + 2 H+ + 3 Phosphate  (cytosol)
   Genes: KOCFGI_05832

2. Folate reductase (FOLR2), EC 1.5.1.3
   Folate + NADPH + H+ -> 7,8-Dihydrofolate + NADP+  (cytosol)
   Genes: KOCFGI_01737

3. Glycolaldehyde dehydrogenase (GCALDD), EC 1.2.1.21
   Glycolaldehyde + H2O + NAD+ -> Glycolate + 2 H+ + NADH  (cytosol)
   Genes: KOCFGI_00338 or KOCFGI_02047 or KOCFGI_04047 or KOCFGI_04326 or KOCFGI_04415 or KOCFGI_04597 or KOCFGI_04688 or KOCFGI_06042

4. 2-amino-4-hydroxy-6-hydroxymethyldihydropteridine diphosphokinase (HPPK)
   2 Amino 4 hydroxy 6 hydroxymethyl 7 8 dihydropteridine + ATP -> 2 Amino 4 hydroxy 6 hydroxymethyl 7 8 dihydropteridine diphosphate + AMP + H+  (cytosol)
   Genes: KOCFGI_01425

5. Dihydropteroate synthase (FOLD3), EC 2.5.1.15
   2 Amino 4 hydroxy 6 hydroxymethyl 7 8 dihydropteridine diphosphate + 4-Aminobenzoate -> Dihydropteroate + Diphosphate  (cytosol)

6. Aminomethyltransferase (FOMETRi), EC 2.1.2.10
   5-Formyltetrahydrofolate + H+ -> H2O + 5,10-Methenyltetrahydrofolate  (cytosol)
   Genes: KOCFGI_01131 or KOCFGI_02357

7. Methenyltetrahydrofolate cyclohydrolase (MTHFC), EC 1.5.1.15, 3.5.4.9
   H2O + 5,10-Methenyltetrahydrofolate <-> 10-Formyltetrahydrofolate + H+  (cytosol)
   Genes: KOCFGI_01405 or KOCFGI_02106 or KOCFGI_06177

8. Formyltetrahydrofolate deformylase (FTHFD), EC 3.5.1.10
   10-Formyltetrahydrofolate + H2O -> Formate + H+ + 5,6,7,8-Tetrahydrofolate  (cytosol)
   Genes: KOCFGI_01406 or KOCFGI_06176

9. Formate-tetrahydrofolate ligase (FTHFLi), EC 6.3.4.3
   ATP + Formate + 5,6,7,8-Tetrahydrofolate -> 10-Formyltetrahydrofolate + ADP + Phosphate  (cytosol)
   Genes: KOCFGI_02106

10. Glycine Cleavage System (GLYCL), EC 1.4.4.2, 1.8.1.4, 2.1.2.10
   Glycine + NAD+ + 5,6,7,8-Tetrahydrofolate -> CO2 + 5,10-Methylenetetrahydrofolate + NADH + Ammonium  (cytosol)
   Genes: KOCFGI_01129 or (KOCFGI_01129 and KOCFGI_01130) or (KOCFGI_01771 and KOCFGI_05234) or (KOCFGI_01129 and KOCFGI_01130 and KOCFGI_01131)

11. Methylenetetrahydrofolate dehydrogenase (NADP) (MTHFD), EC 1.5.1.5
   5,10-Methylenetetrahydrofolate + NADP+ <-> 5,10-Methenyltetrahydrofolate + NADPH  (cytosol)
   Genes: KOCFGI_01405 or KOCFGI_06177

12. Methenyltetrahydrofolate cyclohydrolase (MTHFC_1), EC 1.5.1.15, 3.5.4.9
   H2O + 5,10-Methenyltetrahydrofolate -> 10-Formyltetrahydrofolate + H+  (cytosol)

13. Tetrahydrofolate aminomethyltransferase (THFAT), EC 2.1.2.10
   H2O + 5,10-Methenyltetrahydrofolate -> 5-Formyltetrahydrofolate + H+  (cytosol)
   Genes: KOCFGI_00697

14. 5 formethyltetrahydrofolate cyclo ligase (FTHFCL), EC 6.3.3.2
   5-Formyltetrahydrofolate + ATP -> ADP + 5,10-Methenyltetrahydrofolate + Phosphate  (cytosol)
   Genes: KOCFGI_02357 or KOCFGI_03390

15. Methylenetetrahydrofolate dehydrogenase  NAD (MTHFD2i), EC 1.5.1.15
   5,10-Methylenetetrahydrofolate + NAD+ -> 5,10-Methenyltetrahydrofolate + NADH  (cytosol)
   Genes: KOCFGI_05942

16. 5,10-methylenetetrahydrofolate reductase (NADH) (MTHFR2), EC 1.5.1.20
   2 H+ + 5,10-Methylenetetrahydrofolate + NADH -> 5-Methyltetrahydrofolate + NAD+  (cytosol)
   Genes: KOCFGI_01611 or KOCFGI_01612 or KOCFGI_01845

17. 5 10 methylenetetrahydrofolatereductase  NADPH (MTHFR3), EC 1.5.1.20
   2 H+ + 5,10-Methylenetetrahydrofolate + NADPH -> 5-Methyltetrahydrofolate + NADP+  (cytosol)
   Genes: KOCFGI_01611 or KOCFGI_01612

Genes: KOCFGI_05832, KOCFGI_01737, KOCFGI_01131, KOCFGI_02357, KOCFGI_03390, KOCFGI_01406, KOCFGI_06176, KOCFGI_02106, KOCFGI_00338, KOCFGI_02047, KOCFGI_04047, KOCFGI_04326, KOCFGI_04415, KOCFGI_04597, KOCFGI_04688, KOCFGI_06042, KOCFGI_01129, KOCFGI_01130, KOCFGI_01771, KOCFGI_05234, KOCFGI_01425, KOCFGI_01405, KOCFGI_06177, KOCFGI_05942, KOCFGI_01611, KOCFGI_01612, KOCFGI_01845, KOCFGI_00697